Pathway: Selenocompound metabolism - Helicobacter pylori G27
KEGG pathway hpg00450
Organism: Helicobacter pylori G27 (Prokaryotes > Bacteria > Campylobacterota > Helicobacter)
Projected from a reference pathway through KEGG orthologs, so not all of it need apply to this organism.
Class: Metabolism > Metabolism of other amino acids

[Reactions]
  L-Seryl-tRNA(Sec) + Selenophosphoric acid => L-Selenocysteinyl-tRNA(Sec). L-Seryl-tRNA(Sec) + Selenophosphoric acid <=> L-Selenocysteinyl-tRNA(Sec) + Orthophosphate (R08219, EC 2.9.1.1). Catalysed by L-seryl-tRNA(Ser) seleniumtransferase: HPG27_1437.
  L-Selenocystathionine => Selenohomocysteine. L-Selenocystathionine + H2O <=> Selenohomocysteine + Ammonia + Pyruvate (R04941, EC 4.4.1.13). Catalysed by cysteine-S-conjugate beta-lyase: HPG27_98.
  L-Selenomethionine => Selenomethionyl-tRNA(Met). ATP + L-Selenomethionine + tRNA(Met) <=> AMP + Diphosphate + Selenomethionyl-tRNA(Met) (R04773, EC 6.1.1.10). Catalysed by methionyl-tRNA synthetase: HPG27_956.
  Selenite => Hydrogen selenide. Hydrogen selenide + 3 NADP+ + 3 H2O <=> Selenite + 3 NADPH + 5 H+ (R03596, EC 1.8.1.9). Catalysed by thioredoxin reductase (NADPH): HPG27_1108, trxB (HPG27_784).
  Methylselenic acid => Methaneselenol. 2 NADPH + 2 H+ + Methylselenic acid <=> 2 NADP+ + 2 H2O + Methaneselenol (R09372, EC 1.8.1.9). Catalysed by thioredoxin reductase (NADPH): HPG27_1108, trxB.
